Organism: Escherichia coli O55:H7 str. CB9615
Category: Metabolite Pathway / Metabolic

Description:
Palmitate is synthesized by stepwise condensation of C2 units to a growing acyl chain. Each elongation cycle results in the addition of two carbons to the acyl chain, and consists of four separate reactions. The pathway starts with acetyl-CoA interacting with hydrogen carbonate through an ATP driven acetyl-CoA carboxylase resulting in a phosphate, an ADP , a hydrogen ion and a malonyl-CoA. The latter compound interacts with a holo-[acp] through a malonyl-CoA-ACP transacylase resulting in a CoA and a malonyl-[acp]. This compound interacts with hydrogen ion, acetyl-CoA through a KASIII resulting in a CoA, carbon dioxide and an acetoacetyl-[acp]. The latter compound interacts with a hydrogen ion through a NADPH driven 3-oxoacyl-[acyl-carrier-protein] reductase resulting in an NADP and a (R) 3-Hydroxybutanoyl-[acp](1). This compound is then dehydrated by a 3-hydroxyacyl-[acyl-carrier-protein] dehydratase resulting in the release of water and a crotonyl-[acp](2). The crotonyl-[acp] interacts with a hydrogen ion through a NADH enoyl-[acyl-carrier-protein] reductase(NAD) resulting in NAD and a butyryl-[acp](3). The butyryl-[acp] interacts with a hydrogen ion, a malonyl-[acp] through a KASI resulting in a holo-[acp],carbon dioxide and a 3-oxo-hexanoyl-[acp](4). The 3-oxo-hexanoyl-[acp] interacts with a hydrogen ion through a NADPH driven 3-oxoacyl-[acyl-carrier-protein] reductase resulting in an NADP and a (R) 3-Hydroxyhexanoyl-[acp](1). This compound is then dehydrated by a 3-hydroxyacyl-[acyl-carrier-protein] dehydratase resulting in the release of water and a trans hex-2-enoyl-[acp](2). The trans hex-2-enoyl-[acp] interacts with a hydrogen ion through a NADH enoyl-[acyl-carrier-protein] reductase(NAD) resulting in NAD and a hexanoyl-[acp](3). The hexanoyl-[acp] interacts with a hydrogen ion, a malonyl-[acp] through a KASI resulting in a holo-[acp],carbon dioxide and a 3-oxo-octanoyl-[acp](4). The 3-oxo-octanoyl-[acp] interacts with a hydrogen ion through a NADPH driven 3-oxoacyl-[acyl-carrier-protein] reductase resulting in an NADP and a (R) 3-Hydroxyoctanoyl-[acp](1). This compound is then dehydrated by a 3-hydroxyacyl-[acyl-carrier-protein] dehydratase resulting in the release of water and a trans oct-2-enoyl-[acp](2). The trans oct-2-enoyl-[acp] interacts with a hydrogen ion through a NADH enoyl-[acyl-carrier-protein] reductase(NAD) resulting in NAD and a octanoyl-[acp](3). The octanoyl-[acp] interacts with a hydrogen ion, a malonyl-[acp] through a KASI resulting in a holo-[acp],carbon dioxide and a 3-oxo-decanoyl-[acp](4). The 3-oxo-decanoyl-[acp] interacts with a hydrogen ion through a NADPH driven 3-oxoacyl-[acyl-carrier-protein] reductase resulting in an NADP and a (R) 3-Hydroxydecanoyl-[acp](1). This compound is then dehydrated by a 3-hydroxyacyl-[acyl-carrier-protein] dehydratase resulting in the release of water and a trans-delta2-decenoyl-[acp](2). The a trans-delta2-decenoyl-[acp] interacts with a hydrogen ion through a NADH enoyl-[acyl-carrier-protein] reductase(NAD) resulting in NAD and a decanoyl-[acp](3). The decanoyl-[acp] interacts with a malonyl-[acp] through a KASI resulting in a holo-[acp],carbon dioxide and a 3-oxo-dodecanoyl-[acp](4). The 3-oxo-dodecanoyl-[acp ]interacts with a hydrogen ion through a NADPH driven 3-oxoacyl-[acyl-carrier-protein] reductase resulting in an NADP and a (R) 3-Hydroxydodecanoyl-[acp](1). This compound is then dehydrated by a 3-hydroxyacyl-[acyl-carrier-protein] dehydratase resulting in the release of water and a trans dodec-2-enoyl-[acp](2). The trans dodec-2-enoyl-[acp] interacts with a hydrogen ion through a NADH enoyl-[acyl-carrier-protein] reductase(NAD) resulting in NAD and a dodecanoyl-[acp](3). This compound can either react with water spontaneously resulting in a hydrogen ion, a holo-[acp] and a dodecanoic acid or it interacts with a hydrogen ion, a malonyl-[acp] through a KASI resulting in a holo-[acp],carbon dioxide and a 3-oxo-myristoyl-[acp](4). The 3-oxo-myristoyl-[acp] interacts with a hydrogen ion through a NADPH driven 3-oxoacyl-[acyl-carrier-protein] reductase resulting in an NADP and a (3R) 3-Hydroxymyristoyl-[acp](1). This compound is then dehydrated by a 3-hydroxyacyl-[acyl-carrier-protein] dehydratase resulting in the release of water and a trans tetradec-2-enoyl-[acp](2). This compound interacts with a hydrogen ion, through a NADH-driven KASI resulting in a NAD and a myristoyl-[acp]. Myristoyl-[acp] with a hydrogen ion, a malonyl-[acp] through a KASI resulting in a holo-[acp],carbon dioxide and a 3-oxo-palmitoyl-[acp](4). The 3-oxo-palmitoyl-[acp] interacts with a hydrogen ion through a NADPH driven 3-oxoacyl-[acyl-carrier-protein] reductase resulting in an NADP and a (3R) 3-Hydroxypalmitoyl-[acp](1). This compound is then dehydrated by a 3-hydroxyacyl-[acyl-carrier-protein] dehydratase resulting in the release of water and a trans hexadecenoyl-[acp](2). The trans hexadecenoyl-[acp] interacts with a hydrogen ion through a NADH enoyl-[acyl-carrier-protein] reductase(NAD) resulting in NAD and a palmitoyl-[acp](3). Palmitoyl then reacts with water spontaneously resulting in a hydrogen ion, a holo-[acp] and palmitic acid. No integral membrane protein required for long chain fatty acid uptake has been identified in E. coli. The transport of long chain fatty acids across the cytoplasmic membrane is dependent on fatty acyl-CoA synthetase. An energised membrane is necessary for fatty acid transport and it has been suggested that uncharged fatty acids flip across the inner membrane by diffusion.

References:
PMID 1355089, PMID 9339543, PMID 9278503, PMID 3040739

Pathway: Palmitate Biosynthesis 2 (SMP0566229)